bin31.mdl (vicru93/Community-scale-metabolic-modelling-in-AD): Exchange and demand reactions
Organism: an organism or community that the file does not name
66 reactions.

Boundary reactions, extracellular space, both ways: (R)-1,2-Propanediol; H2S; Sulfoacetate; Cbl; Tetrathionate; H2; L-Proline; K+; Pyruvate; CO2; H2S2O3; CoA; Vitamin B12; Sulfite; Ethanol; Ca2+; Calomide; Acetaldehyde; Fe-enterochlin; Riboflavin; Mn2+; Xylose; Na+; H+; Methanol; butanesulfonate; Glucuronate; Formate; L-Rhamnose; fe3; Fe2+; Citrate; Co2+; Glycine; Cd2+; Thiamin; Zn2+; H2O; Acetate; Folate; Cl-; MOPS; Nitrite; Taurine; Enterobactin; PPi; methanesulfonate; hexanesulfonate; Pb; D-Lactate; Sulfate; GMP; Mg; L-Glutamate; Cu2+; S-Adenosyl-L-methionine; Hg2+; NH3; O2; D-Galacturonate; Isethionate; Phosphate; ethanesulfonate; L-Cysteate.

Boundary reactions, cytosol, leaves the system: glycogen(n-1); Biomass.